Aminosugar metabolism in Coprococcus comes ATCC 27758
Subsystem of AGORA 1.03 Coprococcus comes ATCC 27758, a genome-scale metabolic model of Coprococcus comes ATCC 27758. It holds 9 reactions and 13 genes.

reaction | equation | compartment | EC | gene rule | PMID
AGDC: N-Acetylglucosamine-6-Phosphate Deacetylase | N-acetyl-D-glucosamine 6-phosphate(2-) + H2O → acetate + D-Glucosamine 6-phosphate | cytosol | 3.5.1.25 | 470146.3.peg.921 | -
G6PDA: Glucosamine-6-Phosphate Deaminase | D-Glucosamine 6-phosphate + H2O → D-Fructose 6-phosphate + Ammonium | cytosol | 3.5.99.6 | 470146.3.peg.920 | -
GF6PTA: Glutamine-Fructose-6-Phosphate Transaminase | D-Fructose 6-phosphate + L-glutamine → D-Glucosamine 6-phosphate + L-glutamate(1-) | cytosol | 2.6.1.16 | (470146.3.peg.1110 and 470146.3.peg.1111) or 470146.3.peg.2785 or 470146.3.peg.297 | -
AHEXASE3: Hexosaminidase | N,N-diacetylchitobiose + H2O ⇌ 2 N-acetyl-D-glucosamine | cytosol | 3.2.1.52 | 470146.3.peg.1928 | -
UACMAMAT: beta-1,4-N-acetylmannosaminyltransferase | UDP-N-acetyl-D-mannosamine + Undecaprenyl diphospho N-acetyl-glucosamine ⇌ N-Acetyl-beta-D-mannosaminyl-1,4-N-acetyl-D- glucosaminyldiphosphoundecaprenol + H+ + UDP | cytosol | - | 470146.3.peg.2009 | -
UAGDP: UDP-N-Acetylglucosamine Diphosphorylase | N-Acetyl-D-glucosamine 1-phosphate + H+ + UTP → Diphosphate + UDP-N-acetyl-alpha-D-glucosamine(2-) | cytosol | 2.7.7.23 | 470146.3.peg.1723 | -
UAG4E: UDP-N-Acetylglucosamine 4-Epimerase | UDP-N-acetyl-alpha-D-glucosamine(2-) ⇌ UDP-N-acetyl-D-galactosamine(2-) | cytosol | 5.1.3.2, 5.1.3.7 | 470146.3.peg.199 and 470146.3.peg.200 | -
UAGCVT_r: UDP-N-acetylglucosamine 1-carboxyvinyltransferase (EC 2.5.1.7) | Phosphoenolpyruvate + UDP-N-acetyl-alpha-D-glucosamine(2-) ⇌ phosphate + UDP-N-acetyl-3-O-(1-carboxyvinyl)-D-glucosamine | cytosol | 2.5.1.7 | 470146.3.peg.773 | -
UDPGALM: UDPgalactopyranose mutase | UDP-D-galactose(2-) → UDP-D-galacto-1,4-furanose | cytosol | 5.4.99.9 | 470146.3.peg.2778 | -

Genes: 470146.3.peg.921, 470146.3.peg.1928, 470146.3.peg.920, 470146.3.peg.1110, 470146.3.peg.1111, 470146.3.peg.2785, 470146.3.peg.297, 470146.3.peg.2009, 470146.3.peg.199, 470146.3.peg.200, 470146.3.peg.773, 470146.3.peg.1723, 470146.3.peg.2778